SRR9222316.asm1 (Gibbons-Lab/2021_microbiome_course_data): Transport, ABC system
Organism: an organism or community that the file does not name
3 reactions and 6 genes.
The model file names no subsystems; reactions are grouped by the subsystem or pathway that their identifiers have in BiGG, VMH, KEGG or MetaCyc, so a group may be only a fragment of its pathway.

reaction | equation | compartment | EC | gene rule | PMID
GABA transport via ABC system  periplasm | 4-Aminobutanoate [periplasm] + ATP [cytosol] + H2O [cytosol] => 4-Aminobutanoate [cytosol] + ADP [cytosol] + H+ [cytosol] + Phosphate [cytosol] | several | - | k141_19_57 and k141_76_201 | -
Phenylacetaldehyde transport via ABC system  periplasm | ATP [cytosol] + H2O [cytosol] + Phenylacetaldehyde [periplasm] => ADP [cytosol] + H+ [cytosol] + Phenylacetaldehyde [cytosol] + Phosphate [cytosol] | several | - | k141_19_37 | -
Urea transport via ABC system (periplasm) | ATP [cytosol] + H2O [cytosol] + Urea [periplasm] => ADP [cytosol] + H+ [cytosol] + Phosphate [cytosol] + Urea [cytosol] | several | - | k141_57_206 and k141_57_208 and k141_57_209 | -

Genes: k141_19_57, k141_76_201, k141_19_37, k141_57_206, k141_57_208, k141_57_209